One subsystem of 261299.0 (lanl/friendlyNets), a genome-scale metabolic model of Intestinibacter bartlettii: 4 reactions and 5 genes.
The model file names no subsystems; reactions are grouped by the subsystem or pathway that their identifiers have in BiGG, VMH, KEGG or MetaCyc, so a group may be only a fragment of its pathway.

reaction | equation | compartment | EC | gene rule | PMID
glycerol:NAD+ 2-oxidoreductase | NAD + Glycerol <-> Glycerone + NADH + H+ | cytosol | 1.1.1.6 | UWO81749.1 | -
ATP:glycerol 3-phosphotransferase | ATP + Glycerol -> ADP + H+ + Glycerol-3-phosphate | cytosol | 2.7.1.30 | UWO80734.1 | -
Glycerol:NAD+ oxidoreductase | NAD + Glycerol <-> NADH + H+ + D-Glyceraldehyde | cytosol | 1.1.1.-, 1.1.1.1, 1.1.1.21 | UWO80118.1 or UWO81708.1 | -
D-Glyceraldehyde:NAD+ oxidoreductase | H2O + NAD + D-Glyceraldehyde -> Glycerate + NADH + 2 H+ | cytosol | 1.2.1.3 | UWO80287.1 | -

Genes: UWO81749.1, UWO80734.1, UWO80118.1, UWO81708.1, UWO80287.1

Subsystem: Glycerolipid metabolism